One subsystem of metaCycRxns (SysBioChalmers/RAVEN), a genome-scale metabolic model of an organism or community that the file does not name: 5 reactions.

1. rxn03561, EC 1.14.12.25
   p-Cumate + NADH + O2 + H+ => cis-2,3-Dihydroxy-2,3-dihydro-p-cumate + NAD

2. cis-2,3-dihydroxy-2,3-dihydro-p-cumate:NAD+ oxidoreductase, EC 1.3.1.58
   cis-2,3-Dihydroxy-2,3-dihydro-p-cumate + NAD => 2,3-Dihydroxy-p-cumate + NADH + H+

3. rxn03562
   2,3-Dihydroxy-p-cumate + O2 => 2-Hydroxy-3-carboxy-6-oxo-7-methylocta-2,4-dienoate + H+

4. 2-Hydroxy-3-carboxy-6-oxo-7-methylocta-2,4-dienoate carboxy-lyase
   2-Hydroxy-3-carboxy-6-oxo-7-methylocta-2,4-dienoate + H+ => CO2 + 2-Hydroxy-6-oxo-7-methylocta-2,4-dienoate

5. RXN-668
   2-Hydroxy-6-oxo-7-methylocta-2,4-dienoate + H2O => (2Z)-2-hydroxypenta-2,4-dienoate + Isobutyrate + H+

Subsystem: p-cumate degradation to 2-hydroxypentadienoate